Glutathione metabolism in Streptococcus pneumoniae SPAR95
Subsystem of AGORA2 Streptococcus pneumoniae SPAR95, a genome-scale metabolic model of Streptococcus pneumoniae SPAR95, version 2.01. It holds 5 reactions and 3 genes.

reaction | equation | compartment | EC | gene rule | PMID
Alanyl Aminopeptidase (Cys-Gly) | L-cysteinylglycine + Water → L-cysteine + Glycine | cytosol | 3.4.11.1, 3.4.11.2, 3.4.11.23, 3.4.13.-, 3.4.13.18 | SPAR95_RS08780 or SPAR95_RS04190 | -
Gamma-Glutamylcysteine Synthetase | ATP + L-cysteine + L-glutamate → ADP + gamma-L-Glutamyl-L-cysteine + proton + hydrogenphosphate | cytosol | 6.3.2.2 | - | -
Glutathione Synthetase | ATP + gamma-L-Glutamyl-L-cysteine + Glycine → ADP + Reduced glutathione + proton + hydrogenphosphate | cytosol | 6.3.2.3 | - | -
glutathione disulfide reductase | 2 Reduced glutathione + Nicotinamide adenine dinucleotide phosphate ⇌ Oxidized glutathione + proton + Nicotinamide adenine dinucleotide phosphate - reduced | cytosol | 1.8.1.7 | SPAR95_RS06855 | -
Gamma-glutamyltransferase | L-cysteinylglycine + L-glutamate → Reduced glutathione + Water | cytosol | 2.3.2.2 | - | -